One subsystem of C_difficile_630 (cumbof/muODE), a genome-scale metabolic model of an organism or community that the file does not name: 4 reactions and 8 genes.

1. ATP phosphohydrolase (protein-secreting), EC 7.1.2.2
   H2O + ATP → Phosphate + H+ + ADP  (cytosol)
   Genes: NC_009089_1_3068 or NC_009089_1_3598 or NC_009089_1_1050 or NC_009089_1_2549 or NC_009089_1_3543 or NC_009089_1_3657 or NC_009089_1_3660

2. UDP-N-acetyl-D-glucosamine 2-epimerase, EC 5.1.3.14
   H2O + UDP-N-acetylglucosamine → UDP + N-Acetyl-D-mannosamine  (cytosol)
   Genes: NC_009089_1_1059

3. UDP-N-acetyl-D-glucosamine 2-epimerase, EC 5.1.3.14
   UDP-N-acetylglucosamine ⇌ UDP-N-acetyl-D-mannosamine  (cytosol)
   Genes: NC_009089_1_1059

4. N-acetyl-D-mannosamine N-acetylmannosaminohydrolase, EC 5.1.3.14
   H2O + UDP-N-acetyl-D-mannosamine → UDP + N-Acetyl-D-mannosamine  (cytosol)
   Genes: NC_009089_1_1059

Genes: NC_009089_1_3068, NC_009089_1_3598, NC_009089_1_1050, NC_009089_1_2549, NC_009089_1_3543, NC_009089_1_3657, NC_009089_1_3660, NC_009089_1_1059

Subsystem: poly(3-O-beta-D-glucopyranosyl-N-acetylgalactosamine 1-phosphate) wall teichoic acid biosynthesis